# Lysine biosynthesis - Agrobacterium vitis VAR03-1
KEGG pathway avf00300
Organism: Agrobacterium vitis VAR03-1 (Prokaryotes > Bacteria > Alphaproteobacteria > Agrobacterium)
Projected from a reference pathway through KEGG orthologs, so not all of it need apply to this organism.
Only part of this genome's gene assignments is listed here.
Class: Metabolism > Amino acid metabolism

[Lysine biosynthesis, succinyl-DAP pathway, aspartate => lysine (module M00016, complete in this genome)]
1) L-Aspartate => 4-Phospho-L-aspartate. ATP + L-Aspartate <=> ADP + 4-Phospho-L-aspartate (R00480, EC 2.7.2.4). Catalysed by aspartate kinase: lysC (RvVAR031_00270).
2) 4-Phospho-L-aspartate => L-Aspartate 4-semialdehyde. L-Aspartate 4-semialdehyde + Orthophosphate + NADP+ <=> 4-Phospho-L-aspartate + NADPH + H+ (R02291, EC 1.2.1.11). Catalysed by aspartate-semialdehyde dehydrogenase: asd (RvVAR031_03500).
3) L-Aspartate 4-semialdehyde => (2S,4S)-4-Hydroxy-2,3,4,5-tetrahydrodipicolinate. L-Aspartate 4-semialdehyde + Pyruvate <=> (2S,4S)-4-Hydroxy-2,3,4,5-tetrahydrodipicolinate + H2O (R10147, EC 4.3.3.7). Catalysed by 4-hydroxy-tetrahydrodipicolinate synthase: dapA_1 (RvVAR031_04340), dapA_2 (RvVAR031_14050).
4) (2S,4S)-4-Hydroxy-2,3,4,5-tetrahydrodipicolinate => 2,3,4,5-Tetrahydrodipicolinate. 2,3,4,5-Tetrahydrodipicolinate + NAD+ + H2O <=> (2S,4S)-4-Hydroxy-2,3,4,5-tetrahydrodipicolinate + NADH + H+ (R04198, EC 1.17.1.8). Catalysed by 4-hydroxy-tetrahydrodipicolinate reductase: dapB (RvVAR031_05660). Alternatively: 2,3,4,5-Tetrahydrodipicolinate + NADP+ + H2O <=> (2S,4S)-4-Hydroxy-2,3,4,5-tetrahydrodipicolinate + NADPH + H+ (R04199, EC 1.17.1.8). Catalysed by 4-hydroxy-tetrahydrodipicolinate reductase: dapB.
5) 2,3,4,5-Tetrahydrodipicolinate => N-Succinyl-2-L-amino-6-oxoheptanedioate. Succinyl-CoA + 2,3,4,5-Tetrahydrodipicolinate + H2O <=> CoA + N-Succinyl-2-L-amino-6-oxoheptanedioate (R04365, EC 2.3.1.117). Catalysed by 2,3,4,5-tetrahydropyridine-2,6-dicarboxylate N-succinyltransferase: dapD (RvVAR031_07550).
6) N-Succinyl-2-L-amino-6-oxoheptanedioate <=> N-Succinyl-LL-2,6-diaminoheptanedioate. N-Succinyl-LL-2,6-diaminoheptanedioate + 2-Oxoglutarate <=> N-Succinyl-2-L-amino-6-oxoheptanedioate + L-Glutamate (R04475, EC 2.6.1.17). Catalysed by acetylornithine/N-succinyldiaminopimelate aminotransferase: argD (RvVAR031_07620).
7) N-Succinyl-LL-2,6-diaminoheptanedioate => LL-2,6-Diaminoheptanedioate. N-Succinyl-LL-2,6-diaminoheptanedioate + H2O <=> Succinate + LL-2,6-Diaminoheptanedioate (R02734, EC 3.5.1.18). Catalysed by succinyl-diaminopimelate desuccinylase: dapE (RvVAR031_07560).
8) LL-2,6-Diaminoheptanedioate <=> meso-2,6-Diaminoheptanedioate (R02735, EC 5.1.1.7). Catalysed by diaminopimelate epimerase: dapF (RvVAR031_02120).
9) meso-2,6-Diaminoheptanedioate => L-Lysine. meso-2,6-Diaminoheptanedioate <=> L-Lysine + CO2 (R00451, EC 4.1.1.20). Catalysed by diaminopimelate decarboxylase: lysA (RvVAR031_00670), lsyA-1 (RvVAR031_33120), lysA (RvVAR031_pl01000).

[Further reactions]
  meso-2,6-Diaminoheptanedioate => UDP-N-acetylmuramoyl-L-alanyl-gamma-D-glutamyl-meso-2,6-diaminopimelate. ATP + UDP-N-acetylmuramoyl-L-alanyl-D-glutamate + meso-2,6-Diaminoheptanedioate <=> ADP + Orthophosphate + UDP-N-acetylmuramoyl-L-alanyl-gamma-D-glutamyl-meso-2,6-diaminopimelate (R02788, EC 6.3.2.13). Catalysed by UDP-N-acetylmuramoyl-L-alanyl-D-glutamate--2,6-diaminopimelate ligase: murE (RvVAR031_24250).
  UDP-N-acetylmuramoyl-L-alanyl-gamma-D-glutamyl-meso-2,6-diaminopimelate => UDP-N-acetylmuramoyl-L-alanyl-D-glutamyl-6-carboxy-L-lysyl-D-alanyl-D-alanine. ATP + UDP-N-acetylmuramoyl-L-alanyl-gamma-D-glutamyl-meso-2,6-diaminopimelate + D-Alanyl-D-alanine <=> ADP + Orthophosphate + UDP-N-acetylmuramoyl-L-alanyl-D-glutamyl-6-carboxy-L-lysyl-D-alanyl-D-alanine (R04617, EC 6.3.2.10). Catalysed by UDP-N-acetylmuramoyl-tripeptide--D-alanyl-D-alanine ligase: murF (RvVAR031_24240).
  L-Homoserine <=> L-Aspartate 4-semialdehyde. L-Homoserine + NAD+ <=> L-Aspartate 4-semialdehyde + NADH + H+ (R01773, EC 1.1.1.3). Catalysed by homoserine dehydrogenase: hom (RvVAR031_20800).
  L-Homoserine <=> L-Aspartate 4-semialdehyde. L-Homoserine + NADP+ <=> L-Aspartate 4-semialdehyde + NADPH + H+ (R01775, EC 1.1.1.3). Catalysed by homoserine dehydrogenase: hom.

[Modules complete in this genome]
  Lysine biosynthesis, succinyl-DAP pathway, aspartate => lysine (M00016)
